Glycolysis/Gluconeogenesis in an organism or community that the file does not name
Subsystem of 135 (SBRG/bigg_models), a genome-scale metabolic model of an organism or community that the file does not name. It holds 22 reactions and 32 genes.

- D-Glycerate 2-phosphate ⇌ H2O + Phosphoenolpyruvate in the cytosol. Enolase (EC 4.2.1.11), encoded by ECIAI1_2887.
- ADP + H+ + Phosphoenolpyruvate → Pyruvate + ATP in the cytosol. Pyruvate kinase (EC 2.7.1.40), encoded by ECIAI1_1927 or ECIAI1_1728.
- NAD+ + CoA + Pyruvate → NADH + CO2 + Acetyl-CoA in the cytosol. Pyruvate dehydrogenase (EC 1.2.1, 1.2.1.51, 1.2.4.1), encoded by ECIAI1_0112 and ECIAI1_0113 and ECIAI1_0114.
- Pyruvate + ATP + H2O → Phosphate + 2 H+ + AMP + Phosphoenolpyruvate in the cytosol. Phosphoenolpyruvate synthase (EC 2.7.9.2), encoded by ECIAI1_1756.
- D-Glucose 1-phosphate + H2O → D-Glucose + Phosphate in the periplasm. Glucose-1-phosphatase (EC 3.1.3.10), encoded by ECIAI1_1046.
- D-Glycerate 2-phosphate ⇌ 3-Phospho-D-glycerate in the cytosol. Phosphoglycerate mutase (EC 5.4.2.1, 5.4.2.11, 5.4.2.12), encoded by ECIAI1_3785 or ECIAI1_4620 or ECIAI1_0723.
- ATP + 3-Phospho-D-glycerate ⇌ ADP + 3-Phospho-D-glyceroyl phosphate in the cytosol. Phosphoglycerate kinase (EC 2.7.2.3), encoded by ECIAI1_3046.
- NAD+ + Glyceraldehyde 3-phosphate + Phosphate ⇌ H+ + 3-Phospho-D-glyceroyl phosphate + NADH in the cytosol. Glyceraldehyde-3-phosphate dehydrogenase (EC 1.2.1.12, 1.2.1.59), encoded by ECIAI1_1843.
- D-Fructose 6-phosphate ⇌ Glyceraldehyde 3-phosphate + Dihydroxyacetone in the cytosol. Fructose 6-phosphate aldolase (EC 4.1.2), encoded by ECIAI1_0864 or ECIAI1_4155.
- D-Fructose 1,6-bisphosphate ⇌ Dihydroxyacetone phosphate + Glyceraldehyde 3-phosphate in the cytosol. Fructose-bisphosphate aldolase (EC 4.1.2.13), encoded by ECIAI1_2171 or ECIAI1_1836 or ECIAI1_3045.
- Dihydroxyacetone phosphate ⇌ Glyceraldehyde 3-phosphate in the cytosol. Triose-phosphate isomerase (EC 5.3.1.1), encoded by ECIAI1_4124.
- D-Fructose 1,6-bisphosphate + H2O → D-Fructose 6-phosphate + Phosphate in the cytosol. Fructose-bisphosphatase (EC 3.1.3.11), encoded by ECIAI1_4130 or ECIAI1_4464 or ECIAI1_3055.
- D-Fructose 6-phosphate + ATP → D-Fructose 1,6-bisphosphate + H+ + ADP in the cytosol. Phosphofructokinase (EC 2.7.1.11), encoded by ECIAI1_4121 or ECIAI1_1781.
- D-Glucose 6-phosphate ⇌ D-Fructose 6-phosphate in the cytosol. Glucose-6-phosphate isomerase (EC 5.3.1.9), encoded by ECIAI1_4250.
- D-Glucose 6-phosphate + H2O → Phosphate + D-Glucose in the cytosol. Glucose-6-phosphate phosphatase (EC 3.1.3.58, 3.1.3.9), encoded by ECIAI1_0861.
- D-Glucose + ATP → ADP + H+ + D-Glucose 6-phosphate in the cytosol. Hexokinase (D-glucose:ATP) (EC 2.7.1.1, 2.7.1.2), encoded by ECIAI1_2454.
- Glycogen → branching glycogen in the cytosol. 1,4-alpha-glucan branching enzyme (glycogen -> bglycogen) (EC 2.4.1.18), encoded by ECIAI1_3578.
- Phosphate + branching glycogen → D-Glucose 1-phosphate in the cytosol. Glycogen phosphorylase (EC 2.4.1.1), encoded by ECIAI1_3561.
- D-Glucose 1-phosphate + H+ + ATP → Diphosphate + ADPglucose in the cytosol. Glucose-1-phosphate adenylyltransferase (EC 2.7.7.27), encoded by ECIAI1_3576.
- ADPglucose → ADP + Glycogen + H+ in the cytosol. Glycogen synthase (ADPGlc) (EC 2.4.1.21), encoded by ECIAI1_3575.
- Glycogen + Phosphate → D-Glucose 1-phosphate in the cytosol. Glycogen phosphorylase, encoded by ECIAI1_3561.
- branching glycogen → Glycogen in the cytosol. Glycogen debranching enzyme (bglycogen -> glycogen) (EC 2.4.1.18), encoded by ECIAI1_3577.

Genes: ECIAI1_2887, ECIAI1_0864, ECIAI1_4155, ECIAI1_2171, ECIAI1_1836, ECIAI1_3045, ECIAI1_4130, ECIAI1_4464, ECIAI1_3055, ECIAI1_1046, ECIAI1_0861, ECIAI1_1843, ECIAI1_3578, ECIAI1_3561, ECIAI1_3575, ECIAI1_3577, ECIAI1_3576, ECIAI1_2454, ECIAI1_0112, ECIAI1_0113, ECIAI1_0114, ECIAI1_4121, ECIAI1_1781, ECIAI1_4250, ECIAI1_3046, ECIAI1_3785, ECIAI1_4620, ECIAI1_0723, ECIAI1_1756, ECIAI1_1927, ECIAI1_1728, ECIAI1_4124